Taurine and hypotaurine metabolism in Salmonella enterica subsp enterica serovar Agona str 53 F 08
Subsystem of AGORA2 Salmonella enterica subsp enterica serovar Agona str 53 F 08, a genome-scale metabolic model of Salmonella enterica subsp enterica serovar Agona str 53 F 08, version 2.01. It holds 3 reactions and 7 genes.

reaction | equation | compartment | EC | gene rule | PMID
LCYSTCBOXL: 3-Sulfoalanine Carboxy-Lyase | L-cysteate(1-) + H+ => CO2 + Taurine | cytosol | 4.1.1.15, 4.1.1.29 | WP_000978690.1 or WP_001278580.1 | -
TAUAT: L-arginine:taurine amidinotransferase | L-arginine + Taurine <=> Ornithine + Taurocyamine | cytosol | - | SA53_RS14440 or SA53_RS22785 or SA53_RS26345 or WP_000130175.1 | -
r0381: Hypotaurine:NAD+ Oxidoreductase | H2O + Hypotaurine + NAD+ <=> H+ + NADH + Taurine | cytosol | - | WP_000160777.1 | -

Genes: WP_000978690.1, WP_001278580.1, SA53_RS14440, SA53_RS22785, SA53_RS26345, WP_000130175.1, WP_000160777.1